Cardiolipin Biosynthesis CL(a-13:0/i-24:0/i-15:0/i-16:0) (SMP0048971, PW049879)

Organism: Homo sapiens
Category: Disease

Summary:
Cardiolipin (CL) is an important component of the inner mitochondrial membrane where it constitutes about 20% of the total lipid composition. It is essential for the optimal function of numerous enzymes that are involved in mitochondrial energy metabolism. (Wikipedia) Cardiolipin biosynthesis occurs mainly in the mitochondria, but there also exists an alternative synthesis route for CDP-diacylglycerol that takes place in the endoplasmic reticulum. This second route may supplement this pathway. All membrane-localized enzymes are coloured dark green in the image. First, dihydroxyacetone phosphate (or glycerone phosphate) from glycolysis is used by the cytosolic enzyme glycerol-3-phosphate dehydrogenase [NAD(+)] to synthesize sn-glycerol 3-phosphate. Second, the mitochondrial outer membrane enzyme glycerol-3-phosphate acyltransferase esterifies an acyl-group to the sn-1 position of sn-glycerol 3-phosphate to form 1-acyl-sn-glycerol 3-phosphate (lysophosphatidic acid or LPA). Third, the enzyme 1-acyl-sn-glycerol-3-phosphate acyltransferase converts LPA into phosphatidic acid (PA or 1,2-diacyl-sn-glycerol 3-phosphate) by esterifying an acyl-group to the sn-2 position of the glycerol backbone. PA is then transferred to the inner mitochondrial membrane to continue cardiolipin synthesis. Fourth, magnesium-dependent phosphatidate cytidylyltransferase catalyzes the conversion of PA into CDP-diacylglycerol. Fifth, CDP-diacylglycerol--glycerol-3-phosphate 3-phosphatidyltransferase synthesizes phosphatidylglycerophosphate (PGP). Sixth, phosphatidylglycerophosphatase and protein-tyrosine phosphatase dephosphorylates PGP to form phosphatidylglycerol (PG). Last, cardiolipin synthase catalyzes the synthesis of cardiolipin by transferring a phosphatidyl group from a second CDP-diacylglycerol to PG. It requires a divalent metal cation cofactor. Newly synthesized cardiolipins undergo remodeling, a process carried out by the enzyme tafazzin. A mutated tafazzin gene disrupts this post-synthetic remodeling and causes Barth syndrome (BTHS), an X-linked human disease (PMID: 16973164). BTHS patients seem to lack acyl specificity and consequently, many potential cardiolipin species can exist (PMID: 16226238).

Reactions:
1. NADH + Dihydroxyacetone phosphate + Hydrogen Ion => NAD + Glycerol 3-phosphate; enzyme: Glycerol-3-phosphate dehydrogenase [NAD(+)], cytoplasmic (GPD1)
2. Anteisotridecanoyl-CoA + Glycerol 3-phosphate => Coenzyme A + LPA(a-13:0/0:0); enzyme: Glycerol-3-phosphate acyltransferase 1, mitochondrial (GPAM)
3. Isotetracosanoyl-CoA + LPA(a-13:0/0:0) => Coenzyme A + PA(a-13:0/i-24:0); enzyme: 1-acyl-sn-glycerol-3-phosphate acyltransferase epsilon (AGPAT5)
4. PA(a-13:0/i-24:0) + Cytidine triphosphate => CDP-DG(a-13:0/i-24:0) + Pyrophosphate; enzyme: Phosphatidate cytidylyltransferase 2 (CDS2); EC 2.7.7.41
5. CDP-DG(a-13:0/i-24:0) + Glycerol 3-phosphate => Cytidine monophosphate + PGP(a-13:0/i-24:0); enzyme: CDP-diacylglycerol--glycerol-3-phosphate 3-phosphatidyltransferase, mitochondrial (PGS1); EC 2.7.8.5
6. Water + PGP(a-13:0/i-24:0) => PG(a-13:0/i-24:0) + Phosphate; enzyme: Phosphatidylglycerophosphatase and protein-tyrosine phosphatase 1 (PTPMT1)
7. PG(a-13:0/i-24:0) + CDP-DG(i-15:0/i-16:0) => Cytidine monophosphate + CL(a-13:0/i-24:0/i-15:0/i-16:0); enzyme: Cardiolipin synthase (CRLS1)

Linked pathways:
Glycolysis via Dihydroxyacetone phosphate

Proteins:
Phosphatidate cytidylyltransferase 2 (CDS2, O95674); Cardiolipin synthase (CRLS1, Q9UJA2); CDP-diacylglycerol--glycerol-3-phosphate 3-phosphatidyltransferase, mitochondrial (PGS1, Q32NB8); Glycerol-3-phosphate acyltransferase 1, mitochondrial (GPAM, Q9HCL2); Glycerol-3-phosphate dehydrogenase [NAD(+)], cytoplasmic (GPD1, P21695); Phosphatidylglycerophosphatase and protein-tyrosine phosphatase 1 (PTPMT1, Q8WUK0); 1-acyl-sn-glycerol-3-phosphate acyltransferase epsilon (AGPAT5, Q9NUQ2)

Metabolites:
Anteisotridecanoyl-CoA; CDP-DG(a-13:0/i-24:0); CDP-DG(i-15:0/i-16:0); CL(a-13:0/i-24:0/i-15:0/i-16:0); Coenzyme A; Cytidine monophosphate; Cytidine triphosphate; Dihydroxyacetone phosphate; Glycerol 3-phosphate; Hydrogen Ion; Isotetracosanoyl-CoA; LPA(a-13:0/0:0); NAD; NADH; PA(a-13:0/i-24:0); PG(a-13:0/i-24:0); PGP(a-13:0/i-24:0); Phosphate; Pyrophosphate; Water

References:
PMID 16678169, PMID 21173190, PMID 22409430, PMID 18238778, PMID 16460752, PMID 24549054, PMID 7772607, PMID 14702039, PMID 17974005